Glycerophospholipid metabolism in an organism or community that the file does not name
Subsystem of acAMD-5_SEED_model (celawson87/reverseEcology), a genome-scale metabolic model of an organism or community that the file does not name. It holds 3 reactions and 3 genes.
The model file names no subsystems; reactions are grouped by the subsystem or pathway that their identifiers have in BiGG, VMH, KEGG or MetaCyc, so a group may be only a fragment of its pathway.

1. sn-Glycero-3-phosphoethanolamine glycerophosphohydrolase, EC 3.1.4.2
   H2O + Glycerophosphoethanolamine -> Aminoethanol + Glycerol-3-phosphate  (cytosol_0)
   Genes: acAMD-5_CDS_1122 or acAMD-5_CDS_740

2. sn-Glycerol-3-phosphate:(acceptor) 2-oxidoreductase, EC 1.1.99.5
   FAD + Glycerol-3-phosphate <-> FADH2 + Glycerone-phosphate  (cytosol_0)
   Genes: acAMD-5_CDS_162

3. sn-Glycero-3-phosphocholine glycerophosphohydrolase, EC 3.1.4.2
   Glycerophosphocholine + H2O -> Glycerol-3-phosphate + Choline  (cytosol_0)
   Genes: acAMD-5_CDS_1122 or acAMD-5_CDS_740